# Microbial metabolism in diverse environments - Eutrema salsugineum (saltwater cress) (part 1 of 2)
KEGG pathway eus01120
Organism: Eutrema salsugineum (saltwater cress) (Eukaryotes > Plants > Eudicots > Mustard family)
Projected from a reference pathway through KEGG orthologs, so not all of it need apply to this organism.
Class: Pathway map

Reductive pentose phosphate cycle (Calvin cycle) (module M00165, complete in this genome):
(1) CO2 + D-Ribulose 1,5-bisphosphate <=> 3-Phospho-D-glycerate. D-Ribulose 1,5-bisphosphate + CO2 + H2O <=> 2 3-Phospho-D-glycerate (R00024, EC 4.1.1.39). Catalysed by ribulose-bisphosphate carboxylase large chain: rbcL (ASK66_gp059), EUTSA_v10010325mg; ribulose-bisphosphate carboxylase small chain: EUTSA_v10019199mg, EUTSA_v10019202mg, EUTSA_v10027955mg.
(2) 3-Phospho-D-glycerate <=> 3-Phospho-D-glyceroyl phosphate. ATP + 3-Phospho-D-glycerate <=> ADP + 3-Phospho-D-glyceroyl phosphate (R01512, EC 2.7.2.3). Catalysed by phosphoglycerate kinase: EUTSA_v10018657mg, EUTSA_v10020621mg.
(3) 3-Phospho-D-glyceroyl phosphate <=> D-Glyceraldehyde 3-phosphate. D-Glyceraldehyde 3-phosphate + Orthophosphate + NAD+ <=> 3-Phospho-D-glyceroyl phosphate + NADH + H+ (R01061, EC 1.2.1.12). Catalysed by glyceraldehyde 3-phosphate dehydrogenase (phosphorylating): EUTSA_v10007716mg, EUTSA_v10008131mg, EUTSA_v10018604mg, EUTSA_v10021083mg. Alternatively: D-Glyceraldehyde 3-phosphate + Orthophosphate + NADP+ <=> 3-Phospho-D-glyceroyl phosphate + NADPH + H+ (R01063, EC 1.2.1.13). Catalysed by glyceraldehyde-3-phosphate dehydrogenase (NADP+) (phosphorylating): EUTSA_v10004217mg, EUTSA_v10004349mg, EUTSA_v10007809mg.
(4) D-Glyceraldehyde 3-phosphate <=> Glycerone phosphate (R01015, EC 5.3.1.1). Catalysed by triosephosphate isomerase (TIM): EUTSA_v10000249mg, EUTSA_v10010654mg.
(5) D-Glyceraldehyde 3-phosphate + Glycerone phosphate <=> D-Fructose 1,6-bisphosphate. D-Fructose 1,6-bisphosphate <=> Glycerone phosphate + D-Glyceraldehyde 3-phosphate (R01068, EC 4.1.2.13). Catalysed by fructose-bisphosphate aldolase, class I: EUTSA_v10000191mg, EUTSA_v10000915mg, EUTSA_v10010492mg, EUTSA_v10013921mg, EUTSA_v10016856mg, EUTSA_v10025379mg, EUTSA_v10025556mg.
(6) D-Fructose 1,6-bisphosphate <=> D-Fructose 6-phosphate. D-Fructose 1,6-bisphosphate + H2O <=> D-Fructose 6-phosphate + Orthophosphate (R00762, EC 3.1.3.11). Catalysed by fructose-1,6-bisphosphatase I: EUTSA_v10004325mg, EUTSA_v10010414mg, EUTSA_v10011631mg.
(7) D-Fructose 6-phosphate + D-Glyceraldehyde 3-phosphate <=> D-Erythrose 4-phosphate + D-Xylulose 5-phosphate (R01067, EC 2.2.1.1). Catalysed by transketolase: EUTSA_v10001334mg, EUTSA_v100058921m, EUTSA_v10006511mg.
(8) D-Erythrose 4-phosphate + Glycerone phosphate <=> Sedoheptulose 1,7-bisphosphate. Sedoheptulose 1,7-bisphosphate <=> Glycerone phosphate + D-Erythrose 4-phosphate (R01829, EC 4.1.2.13). Catalysed by fructose-bisphosphate aldolase, class I: EUTSA_v10000191mg, EUTSA_v10000915mg, EUTSA_v10010492mg, EUTSA_v10013921mg, EUTSA_v10016856mg, EUTSA_v10025379mg, EUTSA_v10025556mg.
(9) From the product of step 7: D-Erythrose 4-phosphate + D-Fructose 6-phosphate <=> Sedoheptulose 7-phosphate + D-Glyceraldehyde 3-phosphate. Sedoheptulose 7-phosphate + D-Glyceraldehyde 3-phosphate <=> D-Erythrose 4-phosphate + D-Fructose 6-phosphate (R08575, EC 2.2.1.2). Catalysed by transaldolase: EUTSA_v10007790mg, EUTSA_v10013572mg.
(10) From the product of step 8: Sedoheptulose 1,7-bisphosphate <=> Sedoheptulose 7-phosphate. Sedoheptulose 1,7-bisphosphate + H2O <=> Sedoheptulose 7-phosphate + Orthophosphate (R01845, EC 3.1.3.37). Catalysed by sedoheptulose-bisphosphatase: EUTSA_v10010434mg.
(11) Sedoheptulose 7-phosphate + D-Glyceraldehyde 3-phosphate <=> D-Ribose 5-phosphate + D-Xylulose 5-phosphate (R01641, EC 2.2.1.1). Catalysed by transketolase: EUTSA_v10001334mg, EUTSA_v100058921m, EUTSA_v10006511mg.
(12) D-Ribose 5-phosphate <=> D-Ribulose 5-phosphate (R01056, EC 5.3.1.6). Catalysed by ribose 5-phosphate isomerase A: EUTSA_v10000979mg, EUTSA_v10000998mg, EUTSA_v10004764mg, EUTSA_v10019520mg, EUTSA_v10021298mg.
(13) From the product of step 11: D-Xylulose 5-phosphate <=> D-Ribulose 5-phosphate. D-Ribulose 5-phosphate <=> D-Xylulose 5-phosphate (R01529, EC 5.1.3.1). Catalysed by ribulose-phosphate 3-epimerase: EUTSA_v10004743mg, EUTSA_v10014361mg, EUTSA_v10023677mg.
(14) D-Ribulose 5-phosphate <=> D-Ribulose 1,5-bisphosphate. ATP + D-Ribulose 5-phosphate <=> ADP + D-Ribulose 1,5-bisphosphate (R01523, EC 2.7.1.19). Catalysed by phosphoribulokinase: EUTSA_v10007801mg.

Pentose phosphate pathway (Pentose phosphate cycle) (module M00004, complete in this genome):
(1) beta-D-Glucose 6-phosphate <=> D-Glucono-1,5-lactone 6-phosphate. beta-D-Glucose 6-phosphate + NADP+ <=> D-Glucono-1,5-lactone 6-phosphate + NADPH + H+ (R02736, EC 1.1.1.363, 1.1.1.49). Catalysed by glucose-6-phosphate 1-dehydrogenase: EUTSA_v10003851mg, EUTSA_v10004014mg, EUTSA_v10007053mg, EUTSA_v10007147mg, EUTSA_v10013032mg, EUTSA_v10027727mg. Alternatively: beta-D-Glucose 6-phosphate + NAD+ <=> D-Glucono-1,5-lactone 6-phosphate + NADH + H+ (R10907, EC 1.1.1.363). Catalysed by glucose-6-phosphate 1-dehydrogenase: EUTSA_v10003851mg, EUTSA_v10004014mg, EUTSA_v10007053mg, EUTSA_v10007147mg, EUTSA_v10013032mg, EUTSA_v10027727mg.
(2) D-Glucono-1,5-lactone 6-phosphate <=> 6-Phospho-D-gluconate. D-Glucono-1,5-lactone 6-phosphate + H2O <=> 6-Phospho-D-gluconate (R02035, EC 3.1.1.31). Catalysed by 6-phosphogluconolactonase: EUTSA_v10003261mg, EUTSA_v10004579mg, EUTSA_v10004809mg, EUTSA_v10008475mg, EUTSA_v10010648mg.
(3) 6-Phospho-D-gluconate <=> D-Ribulose 5-phosphate. 6-Phospho-D-gluconate + NADP+ <=> D-Ribulose 5-phosphate + CO2 + NADPH + H+ (R01528, EC 1.1.1.44). Catalysed by 6-phosphogluconate dehydrogenase: EUTSA_v10020604mg, EUTSA_v10023427mg, EUTSA_v10023511mg. Alternatively: 6-Phospho-D-gluconate + NAD+ <=> D-Ribulose 5-phosphate + CO2 + NADH + H+ (R10221, EC 1.1.1.343). Catalysed by 6-phosphogluconate dehydrogenase: EUTSA_v10020604mg, EUTSA_v10023427mg, EUTSA_v10023511mg.
(4) D-Ribulose 5-phosphate <=> D-Xylulose 5-phosphate. Reaction R01529 (EUTSA_v10004743mg, EUTSA_v10014361mg, EUTSA_v10023677mg), as in step 13 of module M00165.
(5) From the product of step 3: D-Ribulose 5-phosphate <=> D-Ribose 5-phosphate. Reaction R01056 (EUTSA_v10000979mg, EUTSA_v10000998mg, EUTSA_v10004764mg, EUTSA_v10019520mg, EUTSA_v10021298mg), as in step 12 of module M00165.
(6) D-Ribose 5-phosphate + D-Xylulose 5-phosphate <=> Sedoheptulose 7-phosphate + D-Glyceraldehyde 3-phosphate. Reaction R01641 (EUTSA_v10001334mg, EUTSA_v100058921m, EUTSA_v10006511mg), as in step 11 of module M00165.
(7) Sedoheptulose 7-phosphate + D-Glyceraldehyde 3-phosphate <=> D-Erythrose 4-phosphate + D-Fructose 6-phosphate. Reaction R08575 (EUTSA_v10007790mg, EUTSA_v10013572mg), as in step 9 of module M00165.
(8) D-Erythrose 4-phosphate + D-Xylulose 5-phosphate <=> D-Fructose 6-phosphate + D-Glyceraldehyde 3-phosphate. Reaction R01067 (EUTSA_v10001334mg, EUTSA_v100058921m, EUTSA_v10006511mg), as in step 7 of module M00165.
(9) D-Fructose 6-phosphate <=> alpha-D-Glucose 6-phosphate. alpha-D-Glucose 6-phosphate <=> D-Fructose 6-phosphate (R13199, EC 5.3.1.9). Catalysed by glucose-6-phosphate isomerase: EUTSA_v10003173mg, EUTSA_v10024695mg.
(10) alpha-D-Glucose 6-phosphate <=> beta-D-Glucose 6-phosphate (R02739, EC 5.1.3.15, 5.3.1.9). Catalysed by glucose-6-phosphate 1-epimerase: EUTSA_v10004652mg, EUTSA_v10006104mg, EUTSA_v10014164mg, EUTSA_v10014200mg, EUTSA_v10021199mg, EUTSA_v10025755mg, EUTSA_v10025817mg, EUTSA_v10026020mg; glucose-6-phosphate isomerase: EUTSA_v10003173mg, EUTSA_v10024695mg.

C4-dicarboxylic acid cycle, NAD - malic enzyme type (module M00171, complete in this genome):
(1) Phosphoenolpyruvate <=> Oxaloacetate. Orthophosphate + Oxaloacetate <=> H2O + Phosphoenolpyruvate + CO2 (R00345, EC 4.1.1.31). Catalysed by phosphoenolpyruvate carboxylase: EUTSA_v10006672mg, EUTSA_v10011967mg, EUTSA_v10016192mg, EUTSA_v10018058mg, EUTSA_v10019997mg.
(2) Oxaloacetate <=> L-Aspartate. L-Aspartate + 2-Oxoglutarate <=> Oxaloacetate + L-Glutamate (R00355, EC 2.6.1.1). Catalysed by aspartate aminotransferase, cytoplasmic: EUTSA_v10013515mg, EUTSA_v10013703mg, EUTSA_v10015824mg, EUTSA_v10023500mg; aspartate aminotransferase, mitochondrial: EUTSA_v10016690mg, EUTSA_v10016781mg, EUTSA_v10016910mg, EUTSA_v100176310m, EUTSA_v10017723mg, EUTSA_v10017805mg.
(3) L-Aspartate <=> Oxaloacetate. Reaction R00355 (EUTSA_v10013515mg, EUTSA_v10013703mg, EUTSA_v10015824mg, EUTSA_v10023500mg, EUTSA_v10016690mg, EUTSA_v10016781mg, EUTSA_v10016910mg, EUTSA_v100176310m, EUTSA_v10017723mg, EUTSA_v10017805mg), as in step 2 of module M00171.
(4) Oxaloacetate <=> (S)-Malate. (S)-Malate + NAD+ <=> Oxaloacetate + NADH + H+ (R00342, EC 1.1.1.37). Catalysed by malate dehydrogenase: EUTSA_v10003243mg, EUTSA_v10003244mg, EUTSA_v10009880mg, EUTSA_v10013859mg; malate dehydrogenase: EUTSA_v10000218mg, EUTSA_v10010432mg, EUTSA_v10011552mg, EUTSA_v10013748mg.
(5) (S)-Malate <=> Pyruvate. (S)-Malate + NAD+ <=> Pyruvate + CO2 + NADH + H+ (R00214, EC 1.1.1.39). Catalysed by malate dehydrogenase (decarboxylating): EUTSA_v10022600mg, EUTSA_v10028520mg.
(6) Pyruvate <=> L-Alanine. L-Alanine + 2-Oxoglutarate <=> Pyruvate + L-Glutamate (R00258, EC 2.6.1.2). Catalysed by alanine transaminase: EUTSA_v10007290mg, EUTSA_v10019459mg; glutamate--glyoxylate aminotransferase: EUTSA_v10007514mg, EUTSA_v10018474mg.
(7) L-Alanine <=> Pyruvate. Reaction R00258 (EUTSA_v10007290mg, EUTSA_v10019459mg, EUTSA_v10007514mg, EUTSA_v10018474mg), as in step 6 of module M00171.
(8) Pyruvate <=> Phosphoenolpyruvate. ATP + Pyruvate + Orthophosphate <=> AMP + Phosphoenolpyruvate + Diphosphate (R00206, EC 2.7.9.1). Catalysed by pyruvate, orthophosphate dikinase: EUTSA_v10024330mg.

C4-dicarboxylic acid cycle, NADP - malic enzyme type (module M00172, complete in this genome):
(1) Phosphoenolpyruvate <=> Oxaloacetate. Reaction R00345 (EUTSA_v10006672mg, EUTSA_v10011967mg, EUTSA_v10016192mg, EUTSA_v10018058mg, EUTSA_v10019997mg), as in step 1 of module M00171.
(2) Oxaloacetate <=> (S)-Malate. (S)-Malate + NADP+ <=> Oxaloacetate + NADPH + H+ (R00343, EC 1.1.1.82). Catalysed by malate dehydrogenase (NADP+): EUTSA_v10013555mg.
(3) (S)-Malate <=> Pyruvate + CO2. (S)-Malate + NADP+ <=> Pyruvate + CO2 + NADPH + H+ (R00216, EC 1.1.1.40). Catalysed by malate dehydrogenase (oxaloacetate-decarboxylating)(NADP+): EUTSA_v10001940mg, EUTSA_v10003882mg, EUTSA_v10013057mg, EUTSA_v10018247mg.
(4) Pyruvate <=> Phosphoenolpyruvate. Reaction R00206 (EUTSA_v10024330mg), as in step 8 of module M00171.

Assimilatory nitrate reduction, nitrate => ammonia (module M00531, complete in this genome):
(1) Nitrate <=> Nitrite. Nitrite + NAD+ + H2O <=> Nitrate + NADH + H+ (R00794, EC 1.7.1.1, 1.7.1.2). Catalysed by nitrate reductase (NAD(P)H): EUTSA_v10003628mg, EUTSA_v10018092mg. Alternatively: Nitrite + NADP+ + H2O <=> Nitrate + NADPH + H+ (R00796, EC 1.7.1.2, 1.7.1.3). Catalysed by nitrate reductase (NAD(P)H): EUTSA_v10003628mg, EUTSA_v10018092mg.
(2) Nitrite <=> Ammonia. Ammonia + 2 H2O + 6 Oxidized ferredoxin <=> Nitrite + 6 Reduced ferredoxin + 6 H+ (R00790, EC 1.7.7.1). Catalysed by ferredoxin-nitrite reductase: EUTSA_v10022613mg.

Further reactions:
  Acetyl-CoA <=> Malonyl-CoA. ATP + Acetyl-CoA + HCO3- <=> ADP + Orthophosphate + Malonyl-CoA (R00742, EC 6.4.1.2). Catalysed by acetyl-CoA carboxylase, biotin carboxylase subunit: EUTSA_v10002478mg; acetyl-CoA carboxylase carboxyl transferase subunit alpha: EUTSA_v10016287mg; acetyl-CoA carboxylase carboxyl transferase subunit beta: accD (ASK66_gp058), EUTSA_v10011034mg; acetyl-CoA carboxylase biotin carboxyl carrier protein: EUTSA_v10014313mg, EUTSA_v10014486mg; acetyl-CoA carboxylase / biotin carboxylase 1: EUTSA_v10003506mg.
  3-Hydroxypropionyl-CoA <=> Propenoyl-CoA. 3-Hydroxypropionyl-CoA <=> Propenoyl-CoA + H2O (R03045, EC 4.2.1.17). Catalysed by enoyl-CoA hydratase: EUTSA_v10026021mg.
  Succinate <=> Fumarate. Quinone + Succinate <=> Hydroquinone + Fumarate (R02164, EC 1.3.5.1). Catalysed by succinate dehydrogenase (ubiquinone) flavoprotein subunit: EUTSA_v10003821mg, EUTSA_v10022591mg; succinate dehydrogenase (ubiquinone) iron-sulfur subunit: EUTSA_v10004747mg, EUTSA_v10005495mg, EUTSA_v10027879mg; succinate dehydrogenase (ubiquinone) cytochrome b560 subunit: EUTSA_v10016099mg; succinate dehydrogenase (ubiquinone) subunit 4: EUTSA_v10001774mg.
  Fumarate <=> (S)-Malate. (S)-Malate <=> Fumarate + H2O (R01082, EC 4.2.1.2). Catalysed by fumarate hydratase, class II: EUTSA_v10001422mg.
  Succinate semialdehyde <=> 4-Hydroxybutanoic acid. 4-Hydroxybutanoic acid + NADP+ <=> Succinate semialdehyde + H+ + NADPH (R09281, EC 1.1.1.-). Catalysed by glyoxylate/succinic semialdehyde reductase: EUTSA_v10002631mg, EUTSA_v10008217mg.
  Crotonoyl-CoA <=> (S)-3-Hydroxybutanoyl-CoA. (S)-3-Hydroxybutanoyl-CoA <=> Crotonoyl-CoA + H2O (R03026, EC 4.2.1.17). Catalysed by enoyl-CoA hydratase: EUTSA_v10026021mg.
  Acetoacetyl-CoA <=> Acetyl-CoA. 2 Acetyl-CoA <=> CoA + Acetoacetyl-CoA (R00238, EC 2.3.1.9). Catalysed by acetyl-CoA C-acetyltransferase: EUTSA_v10000897mg, EUTSA_v10004340mg.
  2-Oxoglutarate <=> Isocitrate. Isocitrate + NADP+ <=> 2-Oxoglutarate + CO2 + NADPH + H+ (R00267, EC 1.1.1.42). Catalysed by isocitrate dehydrogenase: EUTSA_v10012325mg, EUTSA_v10013384mg, EUTSA_v10018635mg.
  Isocitrate <=> cis-Aconitate. Isocitrate <=> cis-Aconitate + H2O (R01900, EC 4.2.1.3). Catalysed by aconitate hydratase: EUTSA_v10002387mg, EUTSA_v10024309mg, EUTSA_v10024325mg, EUTSA_v10024358mg.
  cis-Aconitate <=> Citrate. Citrate <=> cis-Aconitate + H2O (R01325, EC 4.2.1.3). Catalysed by aconitate hydratase: EUTSA_v10002387mg, EUTSA_v10024309mg, EUTSA_v10024325mg, EUTSA_v10024358mg.
  Citrate <=> Acetyl-CoA. ATP + Citrate + CoA <=> ADP + Orthophosphate + Acetyl-CoA + Oxaloacetate (R00352, EC 2.3.3.8). Catalysed by ATP citrate (pro-S)-lyase: EUTSA_v10003846mg, EUTSA_v10007711mg, EUTSA_v10008114mg, EUTSA_v10020323mg, EUTSA_v10023479mg.
  Oxaloacetate + Acetyl-CoA <=> Citrate. Citrate + CoA <=> Acetyl-CoA + H2O + Oxaloacetate (R00351, EC 2.3.3.1). Catalysed by citrate synthase: EUTSA_v10001384mg, EUTSA_v10005906mg, EUTSA_v10005966mg, EUTSA_v10006483mg, EUTSA_v10016536mg.
  Isocitrate <=> Oxalosuccinate. Isocitrate + NADP+ <=> Oxalosuccinate + NADPH + H+ (R01899, EC 1.1.1.42). Catalysed by isocitrate dehydrogenase: EUTSA_v10012325mg, EUTSA_v10013384mg, EUTSA_v10018635mg.
  Oxalosuccinate <=> 2-Oxoglutarate. Oxalosuccinate <=> 2-Oxoglutarate + CO2 (R00268, EC 1.1.1.42). Catalysed by isocitrate dehydrogenase: EUTSA_v10012325mg, EUTSA_v10013384mg, EUTSA_v10018635mg.
  2-Oxoglutarate <=> L-Glutamate. L-Glutamate + NADP+ + H2O <=> 2-Oxoglutarate + Ammonia + NADPH + H+ (R00248, EC 1.4.1.3, 1.4.1.4). Catalysed by glutamate dehydrogenase (NAD(P)+): EUTSA_v10013679mg, EUTSA_v10013680mg, EUTSA_v10020857mg; glutamate dehydrogenase (NADP+): EUTSA_v10011312mg.
  Delta1-Piperideine-2-carboxylate <=> L-Pipecolate. L-Pipecolate + NADP+ <=> Delta1-Piperideine-2-carboxylate + NADPH + H+ (R02203, EC 1.5.1.1). Catalysed by 1-piperideine-2-carboxylate/1-pyrroline-2-carboxylate reductase [NAD(P)H]: EUTSA_v10014103mg.
  2-Oxoadipate <=> (R)-2-Hydroxyglutarate. 2-Oxoadipate + Oxygen <=> (R)-2-Hydroxyglutarate + CO2 (R13011, EC 1.13.11.93). Catalysed by 2-oxoadipate dioxygenase/decarboxylase: EUTSA_v10007958mg.
  Glycine <=> L-Serine. 5,10-Methylenetetrahydrofolate + Glycine + H2O <=> Tetrahydrofolate + L-Serine (R00945, EC 2.1.2.1). Catalysed by glycine hydroxymethyltransferase: EUTSA_v10003888mg, EUTSA_v10007136mg, EUTSA_v10018408mg, EUTSA_v10024908mg, EUTSA_v10024909mg, EUTSA_v10024934mg, EUTSA_v10025102mg.
  L-Serine <=> Hydroxypyruvate. L-Serine + Glyoxylate <=> Hydroxypyruvate + Glycine (R00588, EC 2.6.1.45). Catalysed by alanine-glyoxylate transaminase / serine-glyoxylate transaminase / serine-pyruvate transaminase: EUTSA_v10022711mg.
  Hydroxypyruvate <=> D-Glycerate. D-Glycerate + NAD+ <=> Hydroxypyruvate + NADH + H+ (R01388, EC 1.1.1.29, 1.1.1.81). Catalysed by glycerate dehydrogenase: EUTSA_v10018534mg; glyoxylate/hydroxypyruvate reductase: EUTSA_v10008209mg, EUTSA_v10018906mg.
  2-Phospho-D-glycerate <=> Phosphoenolpyruvate. 2-Phospho-D-glycerate <=> Phosphoenolpyruvate + H2O (R00658, EC 4.2.1.11). Catalysed by enolase 1/2/3: EUTSA_v10010378mg, EUTSA_v10010379mg, EUTSA_v10016594mg, EUTSA_v10018478mg.
  5-Carboxy-2-pentenoyl-CoA <=> (3S)-3-Hydroxyadipyl-CoA. 5-Carboxy-2-pentenoyl-CoA + H2O <=> (3S)-3-Hydroxyadipyl-CoA (R06942, EC 4.2.1.17). Catalysed by enoyl-CoA hydratase: EUTSA_v10026021mg.
  (3S)-3-Hydroxyadipyl-CoA <=> 3-Oxoadipyl-CoA. (3S)-3-Hydroxyadipyl-CoA + NAD+ <=> 3-Oxoadipyl-CoA + NADH + H+ (R06941, EC 1.1.1.157). Catalysed by 3-hydroxybutyryl-CoA dehydrogenase: EUTSA_v10021099mg.
  Acetate <=> Acetyl-CoA. ATP + Acetate + CoA <=> AMP + Diphosphate + Acetyl-CoA (R00235, EC 6.2.1.1). Catalysed by acetyl-CoA synthetase: EUTSA_v10027656mg; acetate/butyrate---CoA ligase: EUTSA_v10020385mg.
  Formate + Tetrahydrofolate <=> 10-Formyltetrahydrofolate. Tetrahydrofolate + Formate + ATP <=> ADP + Orthophosphate + 10-Formyltetrahydrofolate (R00943, EC 6.3.4.3). Catalysed by formate--tetrahydrofolate ligase: EUTSA_v10011315mg.
  10-Formyltetrahydrofolate <=> 5,10-Methenyltetrahydrofolate. 5,10-Methenyltetrahydrofolate + H2O <=> 10-Formyltetrahydrofolate + H+ (R01655, EC 3.5.4.9). Catalysed by methylenetetrahydrofolate dehydrogenase (NADP+) / methenyltetrahydrofolate cyclohydrolase: EUTSA_v10016863mg, EUTSA_v10021228mg, EUTSA_v10028771mg.
  5,10-Methenyltetrahydrofolate <=> 5,10-Methylenetetrahydrofolate. 5,10-Methylenetetrahydrofolate + NADP+ <=> 5,10-Methenyltetrahydrofolate + NADPH (R01220, EC 1.5.1.5). Catalysed by methylenetetrahydrofolate dehydrogenase (NADP+) / methenyltetrahydrofolate cyclohydrolase: EUTSA_v10016863mg, EUTSA_v10021228mg, EUTSA_v10028771mg.
  5,10-Methylenetetrahydrofolate <=> 5-Methyltetrahydrofolate. 5-Methyltetrahydrofolate + NAD+ <=> 5,10-Methylenetetrahydrofolate + NADH + H+ (R07168, EC 1.5.1.54). Catalysed by methylenetetrahydrofolate reductase (NADH): EUTSA_v10001367mg, EUTSA_v10005854mg.
  (2R)-3-Sulfolactate <=> 3-Sulfopyruvate. (2R)-3-Sulfolactate + NAD+ <=> 3-Sulfopyruvate + NADH + H+ (R07136, EC 1.1.1.37). Catalysed by malate dehydrogenase: EUTSA_v10003243mg, EUTSA_v10003244mg, EUTSA_v10009880mg, EUTSA_v10013859mg; malate dehydrogenase: EUTSA_v10000218mg, EUTSA_v10010432mg, EUTSA_v10011552mg, EUTSA_v10013748mg.
  L-Aspartate <=> 4-Phospho-L-aspartate. ATP + L-Aspartate <=> ADP + 4-Phospho-L-aspartate (R00480, EC 2.7.2.4). Catalysed by aspartate kinase: EUTSA_v10013112mg, EUTSA_v10013157mg, EUTSA_v10020441mg; bifunctional aspartokinase / homoserine dehydrogenase 1: EUTSA_v10006741mg, EUTSA_v10024340mg.
  4-Phospho-L-aspartate <=> L-Aspartate 4-semialdehyde. L-Aspartate 4-semialdehyde + Orthophosphate + NADP+ <=> 4-Phospho-L-aspartate + NADPH + H+ (R02291, EC 1.2.1.11). Catalysed by aspartate-semialdehyde dehydrogenase: EUTSA_v10007952mg.
  3-Oxopropanoate <=> Acetyl-CoA. 3-Oxopropanoate + CoA + NAD+ <=> Acetyl-CoA + CO2 + NADH + H+ (R00705, EC 1.2.1.18, 1.2.1.27). Catalysed by malonate-semialdehyde dehydrogenase (acetylating) / methylmalonate-semialdehyde dehydrogenase: EUTSA_v10022637mg.
  3-Oxopropanoate <=> Acetyl-CoA. 3-Oxopropanoate + CoA + NADP+ <=> Acetyl-CoA + CO2 + NADPH + H+ (R00706, EC 1.2.1.18). Catalysed by malonate-semialdehyde dehydrogenase (acetylating) / methylmalonate-semialdehyde dehydrogenase: EUTSA_v10022637mg.
  D-Fructose 6-phosphate <=> D-Fructose 1,6-bisphosphate. ATP + D-Fructose 6-phosphate <=> ADP + D-Fructose 1,6-bisphosphate (R00756, EC 2.7.1.11). Catalysed by 6-phosphofructokinase 1: EUTSA_v10000117mg, EUTSA_v10000886mg, EUTSA_v10003971mg, EUTSA_v10013372mg, EUTSA_v10024824mg, EUTSA_v10024871mg, EUTSA_v10025029mg, EUTSA_v10025143mg.
  Oxaloacetate <=> Phosphoenolpyruvate. ATP + Oxaloacetate <=> ADP + Phosphoenolpyruvate + CO2 (R00341, EC 4.1.1.49). Catalysed by phosphoenolpyruvate carboxykinase (ATP): EUTSA_v10003764mg, EUTSA_v10026770mg.
  Sulfate <=> Adenylyl sulfate. ATP + Sulfate <=> Diphosphate + Adenylyl sulfate (R00529, EC 2.7.7.4). Catalysed by 3'-phosphoadenosine 5'-phosphosulfate synthase: EUTSA_v10003175mg, EUTSA_v10007448mg, EUTSA_v10020675mg, EUTSA_v10025125mg.
  Adenylyl sulfate <=> 3'-Phosphoadenylyl sulfate. ATP + Adenylyl sulfate <=> ADP + 3'-Phosphoadenylyl sulfate (R00509, EC 2.7.1.25). Catalysed by adenylylsulfate kinase: EUTSA_v10004693mg, EUTSA_v10021488mg, EUTSA_v10022805mg, EUTSA_v10025861mg; 3'-phosphoadenosine 5'-phosphosulfate synthase: EUTSA_v10003175mg, EUTSA_v10007448mg, EUTSA_v10020675mg, EUTSA_v10025125mg.
  Sulfite <=> Hydrogen sulfide. Hydrogen sulfide + 6 Oxidized ferredoxin + 3 H2O <=> Sulfite + 6 Reduced ferredoxin + 6 H+ (R00859, EC 1.8.7.1). Catalysed by sulfite reductase (ferredoxin): EUTSA_v10020247mg.
  Acetaldehyde <=> Acetate. Acetaldehyde + NAD+ + H2O <=> Acetate + NADH + H+ (R00710, EC 1.2.1.3). Catalysed by aldehyde dehydrogenase (NAD+): EUTSA_v10007303mg, EUTSA_v10010271mg, EUTSA_v10011438mg, EUTSA_v10020345mg, EUTSA_v10022980mg, EUTSA_v10024844mg, EUTSA_v10025045mg; aldehyde dehydrogenase family 7 member A1: EUTSA_v10011405mg.
  Glycolate <=> Glyoxylate. Glycolate + NADP+ <=> Glyoxylate + NADPH + H+ (R00465, EC 1.1.1.79). Catalysed by glyoxylate/hydroxypyruvate reductase: EUTSA_v10008209mg, EUTSA_v10018906mg; glyoxylate/succinic semialdehyde reductase: EUTSA_v10002631mg, EUTSA_v10008217mg.
  Glycolate <=> Glyoxylate. Glycolate + Oxygen <=> Glyoxylate + Hydrogen peroxide (R00475, EC 1.1.3.15). Catalysed by (S)-2-hydroxy-acid oxidase: EUTSA_v10018744mg, EUTSA_v10020979mg, EUTSA_v10020982mg, EUTSA_v10020996mg, EUTSA_v10025514mg.
  Glycolate <=> Glyoxylate. Glycolate + NAD+ <=> Glyoxylate + NADH + H+ (R00717, EC 1.1.1.29). Catalysed by glycerate dehydrogenase: EUTSA_v10018534mg.
  3-Hydroxypropanoate <=> 3-Oxopropanoate. 3-Hydroxypropanoate + NAD+ <=> 3-Oxopropanoate + NADH + H+ (R01608, EC 1.1.1.59). Catalysed by 3-hydroxyisobutyrate/3-hydroxypropionate dehydrogenase: EUTSA_v10025955mg.
  Succinate <=> Succinyl-CoA. ITP + Succinate + CoA <=> IDP + Orthophosphate + Succinyl-CoA (R00727, EC 6.2.1.4). Catalysed by succinyl-CoA synthetase alpha subunit: EUTSA_v10003962mg, EUTSA_v10004347mg, EUTSA_v10013993mg; succinyl-CoA synthetase beta subunit: EUTSA_v10001996mg.
  Fumarate + Acetoacetate <=> 4-Fumarylacetoacetate. Acetoacetate + Fumarate <=> 4-Fumarylacetoacetate + H2O (R01364, EC 3.7.1.2). Catalysed by fumarylacetoacetase: EUTSA_v10007724mg.
  (S)-Malate <=> Glyoxylate. (S)-Malate + CoA <=> Acetyl-CoA + H2O + Glyoxylate (R00472, EC 2.3.3.9). Catalysed by malate synthase: EUTSA_v10015335mg.
  Pyruvate <=> Phosphoenolpyruvate. ATP + Pyruvate <=> ADP + Phosphoenolpyruvate (R00200, EC 2.7.1.40). Catalysed by pyruvate kinase: EUTSA_v10004034mg, EUTSA_v10007217mg, EUTSA_v10010144mg, EUTSA_v10010288mg, EUTSA_v10013079mg, EUTSA_v10013288mg, EUTSA_v10013331mg, EUTSA_v10016506mg, EUTSA_v10020340mg, EUTSA_v10022029mg.
  Pyruvate <=> Acetyl-CoA. Pyruvate + CoA + NAD+ <=> Acetyl-CoA + CO2 + NADH + H+ (R00209, EC 1.2.1.104). Catalysed by pyruvate dehydrogenase E1 component subunit alpha: EUTSA_v10007695mg, EUTSA_v10007846mg, EUTSA_v10018680mg, EUTSA_v10023514mg; pyruvate dehydrogenase E1 component subunit beta: EUTSA_v10007796mg, EUTSA_v10013888mg, EUTSA_v10016731mg; dihydrolipoyl dehydrogenase: EUTSA_v10011408mg, EUTSA_v10020389mg, EUTSA_v10020551mg, EUTSA_v10024608mg; pyruvate dehydrogenase E2 component (dihydrolipoyllysine-residue acetyltransferase): EUTSA_v10004077mg, EUTSA_v10007561mg, EUTSA_v10010192mg, EUTSA_v10011375mg, EUTSA_v10020481mg.
  (S)-3-Hydroxybutanoyl-CoA <=> Acetoacetyl-CoA. (S)-3-Hydroxybutanoyl-CoA + NADP+ <=> Acetoacetyl-CoA + NADPH + H+ (R01976, EC 1.1.1.157). Catalysed by 3-hydroxybutyryl-CoA dehydrogenase: EUTSA_v10021099mg.
  L-Glutamate <=> L-Glutamine. 2 L-Glutamate + 2 Oxidized ferredoxin <=> L-Glutamine + 2-Oxoglutarate + 2 Reduced ferredoxin + 2 H+ (R00021, EC 1.4.7.1). Catalysed by glutamate synthase (ferredoxin): EUTSA_v10012425mg, EUTSA_v10016134mg.
  L-Glutamate <=> L-Glutamine. 2 L-Glutamate + NAD+ <=> L-Glutamine + 2-Oxoglutarate + NADH + H+ (R00093, EC 1.4.1.14). Catalysed by glutamate synthase (NADH): EUTSA_v10012414mg.
  L-Glutamate <=> 2-Oxoglutarate. L-Glutamate + NAD+ + H2O <=> 2-Oxoglutarate + Ammonia + NADH + H+ (R00243, EC 1.4.1.3). Catalysed by glutamate dehydrogenase (NAD(P)+): EUTSA_v10013679mg, EUTSA_v10013680mg, EUTSA_v10020857mg.
  2-Oxoglutarate <=> Succinyl-CoA. 2-Oxoglutarate + CoA + NAD+ <=> Succinyl-CoA + CO2 + NADH + H+ (R08549, EC 1.2.1.105). Catalysed by 2-oxoglutarate dehydrogenase E1 component: EUTSA_v10003576mg, EUTSA_v10010095mg; dihydrolipoyl dehydrogenase: EUTSA_v10011408mg, EUTSA_v10020389mg, EUTSA_v10020551mg, EUTSA_v10024608mg; 2-oxoglutarate dehydrogenase E2 component (dihydrolipoamide succinyltransferase): EUTSA_v10007517mg, EUTSA_v10013473mg, EUTSA_v10025546mg.
